One subsystem of Limosilactobacillus_vaginalis_MAG_01_testmultiplegenomes (TheMEMOLab/SalmonMicrobialGenomeAtlas_SMGA), a genome-scale metabolic model of Limosilactobacillus vaginalis: 6 reactions and 4 genes.

- D-Fructose 6-phosphate + L-glutamine → D-Glucosamine 6-phosphate + L-glutamate in the cytosol. Glutamine-Fructose-6-Phosphate Transaminase (EC 2.6.1.16), encoded by Limosilactobacillus_vaginalis_MAG_01__testmultiplegenomes.RAST.CDS.506.
- N-Acetyl-D-glucosamine 1-phosphate + H+ + UTP → Diphosphate + UDP-N-acetyl-alpha-D-glucosamine(2-) in the cytosol. UDP-N-Acetylglucosamine Diphosphorylase (EC 2.7.7.23), encoded by Limosilactobacillus_vaginalis_MAG_01__testmultiplegenomes.RAST.CDS.582 and Limosilactobacillus_vaginalis_MAG_01__testmultiplegenomes.RAST.CDS.582.
- UDP-N-acetyl-alpha-D-glucosamine(2-) ⇌ UDP-N-acetyl-D-mannosamine in the cytosol. UDP-N-acetylglucosamine 2-epimerase (EC 5.1.3.14), encoded by Limosilactobacillus_vaginalis_MAG_01__testmultiplegenomes.RAST.CDS.23.
- H2O + UDP-N-acetyl-alpha-D-glucosamine(2-) ⇌ N-acetyl-D-mannosamine + H+ + UDP in the cytosol. UDP-N-acetyl-D-glucosamine 2-epimerase (Hydrolysis) (EC 3.2.1.183, 5.1.3.14, 5.1.3.7), encoded by Limosilactobacillus_vaginalis_MAG_01__testmultiplegenomes.RAST.CDS.23.
- (R)-3-Hydroxytetradecanoyl-[acyl-carrier protein] + UDP-N-acetyl-alpha-D-glucosamine(2-) ⇌ acyl carrier protein + UDP-3-O-(3-hydroxytetradecanoyl)-N-acetylglucosamine in the cytosol. UDP-N-acetylglucosamine acyltransferase (EC 2.3.1.129), no gene assigned.
- Phosphoenolpyruvate + UDP-N-acetyl-alpha-D-glucosamine(2-) ⇌ phosphate + UDP-N-acetyl-3-O-(1-carboxyvinyl)-D-glucosamine in the cytosol. UDP-N-acetylglucosamine 1-carboxyvinyltransferase (EC 2.5.1.7), encoded by Limosilactobacillus_vaginalis_MAG_01__testmultiplegenomes.RAST.CDS.224.

Subsystem: Aminosugar metabolism